A KEGG organism pathway
Organism: Haemophilus influenzae F3047 (nontypeable) (Prokaryotes > Bacteria > other Gammaproteobacteria > Haemophilus)
The steps and any description are KEGG's general ones. This genome's genes are matched to them by orthology.

Interactions and regulation (reference wiring, genes placed by orthology):
  Key: -> activation, -| inhibition, => induced expression, =| repressed expression, --- binding, -+- dissociation, ..> indirect effect, -/- lost interaction, ... state change.
  HICON_00710 [sapA] --- HICON_00720 [sapB]
  HICON_00740 [sapD] --- HICON_00720 [sapB]
  HICON_00750 [sapF] --- HICON_00730 [sapC]
  HICON_05660 [cpxR] => HICON_03420 [amiABC]; HICON_05580 [dsbA]/HICON_00820 [dsbA]
  HICON_05080 [acrA] --- HICON_05070 [acrB]
  lpxA -> KDO2-lipid A

Genes:
  HICON_00710: predicted antimicrobial peptide transporter subunit [K19226]
  HICON_00720: predicted antimicrobial peptide transporter subunit [K19227]
  HICON_00730: predicted antimicrobial peptide transporter subunit [K19228]
  HICON_00740: predicted antimicrobial peptide transporter subunit [K19229]
  HICON_00750: predicted antimicrobial peptide transporter subunit [K19230]
  HICON_05660: transcriptional regulatory protein CpxR [K07662]
  HICON_03420: probable N-acetylmuramoyl-L-alanine amidase AmiB precursor [K01448; EC 3.5.1.28]
  HICON_05580: thiol:disulfide interchange protein DsbA [K03673; EC 1.8.4.15]
  HICON_00820: conserved hypothetical protein [K03673; EC 1.8.4.15]
  HICON_05080: predicted membrane-fusion protein [K03585]
  HICON_05070: multidrug efflux system protein [K18138]
  lpxA (HICON_02250): acyl-[acyl-carrier-protein]--UDP-N-acetylglucosamine O-acyltransferase [K00677; EC 2.3.1.129]

The pathway described above: Cationic antimicrobial peptide (CAMP) resistance - Haemophilus influenzae F3047 (nontypeable)
KEGG pathway hil01503
Class: Human Diseases > Drug resistance: antimicrobial
